A KEGG organism pathway
Organism: Sphingopyxis sp. OPL5 (Prokaryotes > Bacteria > Alphaproteobacteria > Sphingopyxis)
The steps and any description are KEGG's general ones. This genome's genes are matched to them by orthology.
Only part of this genome's gene assignments is listed here.

[Reactions]
- Acetoacetate <=> (R)-3-Hydroxybutanoate. (R)-3-Hydroxybutanoate + NAD+ <=> Acetoacetate + NADH + H+ (R01361, EC 1.1.1.30). Catalysed by 3-hydroxybutyrate dehydrogenase: EEB18_020255.
- Succinate <=> Fumarate. Quinone + Succinate <=> Hydroquinone + Fumarate (R02164, EC 1.3.5.1). Catalysed by succinate dehydrogenase cytochrome b subunit: sdhC (EEB18_014070); succinate dehydrogenase membrane anchor subunit: sdhD (EEB18_014075).
- Pyruvate => (S)-2-Acetolactate. (S)-2-Acetolactate + CO2 <=> 2 Pyruvate (R00226, EC 2.2.1.6). Catalysed by acetolactate synthase I/III small subunit: ilvN (EEB18_003190).
- Butanal => Butanoyl-CoA. Butanal + CoA + NAD+ <=> Butanoyl-CoA + NADH + H+ (R01172, EC 1.2.1.10). Catalysed by acetaldehyde dehydrogenase: EEB18_002720.

This pathway is Butanoate metabolism - Sphingopyxis sp. OPL5.
KEGG pathway spog00650
Class: Metabolism > Carbohydrate metabolism
